Valine, leucine and isoleucine biosynthesis in an organism or community that the file does not name
Subsystem of M_xanthus_V4_efflux_P_Yeast (BondonMickael/M_xanthus-E_coli-Predation), a genome-scale metabolic model of an organism or community that the file does not name. It holds 6 reactions and 3 genes.
The model file names no subsystems; reactions are grouped by the subsystem or pathway that their identifiers have in BiGG, VMH, KEGG or MetaCyc, so a group may be only a fragment of its pathway.

- 3-Isopropylmalate <=> 2-Isopropylmaleate + H2O in the cytosol. 3-Isopropylmalate hydro-lyase (EC 4.2.1.33), encoded by MXAN_1282. Rhea 10678; KEGG R04001; MetaNetX MNXR141683, MNXR100827.
- 2-Isopropylmalate <=> 2-Isopropylmaleate + H2O in the cytosol. 2-Isopropylmalate hydro-lyase (EC 4.2.1.33), encoded by MXAN_1282. Rhea 16296; KEGG R03968; MetaNetX MNXR100826, MNXR132709.
- 3-Isopropylmalate + NAD <=> 2-isopropyl-3-oxosuccinate + H+ + NADH in the cytosol. 3-Isopropylmalate:NAD+ oxidoreductase (EC 1.1.1.85), encoded by MXAN_1283. Rhea 10895; KEGG R04426; MetaNetX MNXR100878, MNXR142034.
- 4MOP + CO2 <=> 2-isopropyl-3-oxosuccinate + H+ in the cytosol. 2-Oxo-4-methyl-3-carboxypentanoate decarboxylation, no gene assigned. Rhea 25081, 25079; KEGG R01652; MetaNetX MNXR102180.
- H2O + L-Isoleucine + NAD <=> 3MOP + H+ + NADH + NH3 in the cytosol. L-Isoleucine:NAD+ oxidoreductase(deaminating) (EC 1.4.1.9), encoded by MXAN_1074. Rhea 32962; KEGG R02196; MetaNetX MNXR107368.
- 2-Oxobutyrate + CO2 + NADH <=> D-erythro-3-Methylmalate + NAD in the cytosol. (2R,3S)-3-methylmalate:NAD+ oxidoreductase [c] (EC 1.1.1.85), encoded by MXAN_1283. Rhea 32718; KEGG R00994; MetaNetX MNXR106779.